homocysteine and cysteine interconversion in an organism or community that the file does not name
Subsystem of filtered-Reactions.tbl (DriesClose/Validation-PaRMMoSaHN), a genome-scale metabolic model of an organism or community that the file does not name. It holds 20 reactions and 3 genes.

1. L-Cystine L-Cysteine-lyase (deaminating) (rxn01735_c0), EC 4.4.1.1, 4.2.1.15
   H2O + L-Cystine ⇌ Pyruvate + NH3 + Thiocysteine  (cytosol)
   Genes: KDHFCO_00490 or KDHFCO_09215 or KDHFCO_11355

2. Selenomethionine methanethiol-lyase (deaminating) (rxn03263_c0), EC 4.4.1.1, 4.2.1.15
   H2O + Selenomethionine ⇌ NH3 + 2-Oxobutyrate + Methaneselenol  (cytosol)
   Genes: KDHFCO_00490 or KDHFCO_09215 or KDHFCO_11355

3. Selenocystathionine Lysteine-lyase (deaminating) (rxn03374_c0), EC 4.4.1.1, 4.2.1.15
   H2O + Selenocystathionine ⇌ NH3 + 2-Oxobutyrate + Selenocysteine  (cytosol)
   Genes: KDHFCO_00490 or KDHFCO_09215 or KDHFCO_11355

4. O-Acetylhomoserine succinate-lyase (adding cysteine) (rxn03382_c0), EC 2.5.1.48
   Selenocysteine + O-Acetylhomoserine ⇌ H+ + Acetate + Selenocystathionine  (cytosol)
   Genes: KDHFCO_00490 or KDHFCO_09215 or KDHFCO_11355

5. O-Acetyl-L-homoserine succinate-lyase (adding cysteine) (rxn02302_c0), EC 2.5.1.48
   O-Acetyl-L-homoserine + L-Cysteine ⇌ H+ + Acetate + Cystathionine  (cytosol)
   Genes: KDHFCO_00490 or KDHFCO_09215 or KDHFCO_11355

6. L-cystathionine cysteine-lyase (deaminating; 2-oxobutanoate-forming) (rxn00742_c0), EC 4.4.1.1, 4.2.1.15
   H2O + Cystathionine → NH3 + 2-Oxobutyrate + L-Cysteine  (cytosol)
   Genes: KDHFCO_00490 or KDHFCO_09215 or KDHFCO_11355

7. L-Cysteine hydrogen-sulfide-lyase (deaminating; pyruvate-forming) (rxn00566_c0), EC 4.4.1.1, 4.2.1.15
   H2O + L-Cysteine → H+ + Pyruvate + NH3 + H2S  (cytosol)
   Genes: KDHFCO_00490 or KDHFCO_09215 or KDHFCO_11355

8. O4-succinyl-L-homoserine:hydrogen sulfide S-(3-amino-3-carboxypropyl)transferase (rxn05957_c0), EC 2.5.1.48
   H2S + O-Succinyl-L-homoserine ⇌ Homocysteine + Succinate  (cytosol)
   Genes: KDHFCO_00490 or KDHFCO_09215 or KDHFCO_11355

9. O-Succinyl-L-homoserine succinate-lyase (adding cysteine) (rxn01816_c0), EC 2.5.1.48
   H+ + Cystathionine + Succinate ⇌ L-Cysteine + O-Succinyl-L-homoserine  (cytosol)
   Genes: KDHFCO_00490 or KDHFCO_09215 or KDHFCO_11355

10. O-Succinyl-L-homoserine succinate-lyase (adding cysteine) (rxn15395_c0), EC 2.5.1.48
   L-Cysteine + O-Succinyl-L-homoserine ⇌ H+ + Succinate + (2R)-2-azaniumyl-4-{[(2R)-2-azaniumyl-2-carboxylatoethyl]sulfanyl}butanoate  (cytosol)
   Genes: KDHFCO_00490 or KDHFCO_09215 or KDHFCO_11355

11. O4-succinyl-L-homoserine:L-selenocysteine Se-(3-amino-3-carboxypropyl)transferase (rxn03383_c0), EC 2.5.1.48
   Selenocysteine + O-Succinylhomoserine ⇌ H+ + Succinate + Selenocystathionine  (cytosol)
   Genes: KDHFCO_00490 or KDHFCO_09215 or KDHFCO_11355

12. Selenocystathionine L-homocysteine-lyase (deaminating) (rxn03379_c0), EC 4.4.1.13, 4.4.1.6, 4.4.1.8
   H2O + Selenocystathionine → Pyruvate + NH3 + Selenohomocysteine  (cytosol)
   Genes: KDHFCO_00490 or KDHFCO_09215

13. O-phosphorylhomoserine:selenocysteine Se-(3-amino-3-carboxypropyl)transferase (rxn06820_c0), EC 2.5.1.48
   Selenocysteine + O-Phosphorylhomoserine ⇌ Phosphate + H+ + Selenocystathionine  (cytosol)
   Genes: KDHFCO_00490 or KDHFCO_09215 or KDHFCO_11355

14. L-cystathionine L-homocysteine-lyase (deaminating; pyruvate-forming) (rxn15166_c0), EC 4.4.1.13, 4.4.1.6, 4.4.1.8
   H2O + (2R)-2-azaniumyl-4-{[(2R)-2-azaniumyl-2-carboxylatoethyl]sulfanyl}butanoate → Pyruvate + NH3 + Homocysteine  (cytosol)
   Genes: KDHFCO_00490 or KDHFCO_09215

15. O-succinylhomoserine lyase (methanethiol) (rxn09948_c0), EC 2.5.1.48
   MTTL + O-Succinyl-L-homoserine → H+ + L-Methionine + Succinate  (cytosol)
   Genes: KDHFCO_00490 or KDHFCO_09215 or KDHFCO_11355

16. Cystathionine L-homocysteine-lyase (deaminating) (rxn00950_c0), EC 4.4.1.13, 4.4.1.6, 4.4.1.8
   H2O + Cystathionine → Pyruvate + NH3 + Homocysteine  (cytosol)
   Genes: KDHFCO_00490 or KDHFCO_09215

17. O-phosphorylhomoserine:selenocysteine Se-(3-amino-3-carboxypropyl)transferase (rxn15500_c0), EC 2.5.1.48
   O-Phospho-L-homoserine + Selenocysteine → Phosphate + Selenocystathionine  (cytosol)
   Genes: KDHFCO_00490 or KDHFCO_09215 or KDHFCO_11355

18. S-Alkyl-L-cysteine alkylthiol-lyase (deaminating) (rxn06282_c0), EC 4.4.1.13, 4.4.1.6, 4.4.1.8
   H2O + H+ + S-Alkyl-L-cysteine → Pyruvate + NH3 + Alkyl thiol  (cytosol)
   Genes: KDHFCO_00490 or KDHFCO_09215

19. RS-CH2-CH(NH3+)COO- thiol-lyase (deaminating) (rxn06404_c0), EC 4.4.1.13, 4.4.1.6, 4.4.1.8
   H2O + H+ + S-Aryl-L-cysteine → Pyruvate + NH3 + RSH  (cytosol)
   Genes: KDHFCO_00490 or KDHFCO_09215

20. 2-Aminobut-2-enoate aminohydrolase (spontaneous) (rxn14167_c0), EC 4.4.1.1, 4.2.1.15
   H2O + 2-Aminobut-2-enoate → NH3 + 2-Oxobutyrate  (cytosol)
   Genes: KDHFCO_00490 or KDHFCO_09215 or KDHFCO_11355

Genes: KDHFCO_00490, KDHFCO_09215, KDHFCO_11355